One subsystem of 504.11 (emmamglass/PATHGENN), a genome-scale metabolic model of Kingella kingae: 7 reactions and 8 genes.
The model file names no subsystems; reactions are grouped by the subsystem or pathway that their identifiers have in BiGG, VMH, KEGG or MetaCyc, so a group may be only a fragment of its pathway.
The model names genes by KEGG entries, such as kki:KKKWG1_2074. These are probably homologs, not this organism's own genes.

- H4MPT + L-Serine <-> 5,10-Methylenetetrahydromethanopterin + H2O + Glycine in the cytosol. 5,10-methylenetetrahydromethanopterin:glycine hydroxymethyltransferase (EC 2.1.2.-, 2.1.2.1), encoded by kki:KKKWG1_2074 or roo:G5S37_21940.
- Formylmethanofuran + H2O <-> Methanofuran + Formate in the cytosol. rxn07849 (EC 1.2.99.5), encoded by mhz:Metho_1810 or aar:Acear_0784.
- NADP + Formate -> NADPH + CO2 in the cytosol. Formate dehydrogenase (NADP+) (EC 1.17.1.10, 1.2.1.43), encoded by adg:Adeg_0156.
- 10-[(2S,3S,4R)-5-{[(1S)-1-carboxylatoethyl phosphonato]oxy}-2,3,4-trihydroxypentyl]-8-hydroxy- 2,4-dioxo-2H,3H,4H,10H-pyrimido[4,5-b]quinolin-3-ide + L-Glutamate + GTP -> Coenzyme F420-1 + Phosphate + GDP + H+ in the cytosol. L-glutamate:coenzyme F420-0 ligase (GDP-forming) (EC 6.3.2.31), encoded by sbh:SBI_04466.
- Coenzyme F420-1 + L-Glutamate + GTP -> Coenzyme F420 + Phosphate + GDP + H+ in the cytosol. L-glutamate:coenzyme F420-1 ligase (GDP-forming) (EC 6.3.2.34), encoded by sbh:SBI_04466.
- Glycerone-phosphate + Glyceraldehyde3-phosphate <-> D-fructose-1,6-bisphosphate in the cytosol. Fructose-Bisphosphate Aldolase, Putative (EC 4.1.2.13), encoded by kki:KKKWG1_2037.
- H2O + D-fructose-1,6-bisphosphate <-> Phosphate + D-fructose-6-phosphate in the cytosol. Fructose-1,6-Bisphosphatase, Putative / D-Fructose-1,6-Bisphosphate 1-Phosphohydrolase, Putative / Fbpase, Putative (EC 3.1.3.11), encoded by kki:KKKWG1_1949.

Genes: kki:KKKWG1_2074, roo:G5S37_21940, mhz:Metho_1810, aar:Acear_0784, sbh:SBI_04466, kki:KKKWG1_2037, kki:KKKWG1_1949, adg:Adeg_0156

Subsystem: Methane metabolism